One subsystem of Bacillus_anthracis_str._Ames_SEED_model (yw595/SEED), a genome-scale metabolic model of Bacillus anthracis str. Ames: 6 reactions and 9 genes.

- NAD + L-Malate → NADH + CO2 + Pyruvate in the cytosol. (S)-Malate:NADP+ oxidoreductase(oxaloacetate-decarboxylating) (EC 1.1.1.39), encoded by (peg.1653) or (peg.541).
- ATP + Pyruvate + H2CO3 ⇌ ADP + Phosphate + Oxaloacetate + H+ in the cytosol. Pyruvate:carbon-dioxide ligase (ADP-forming) (EC 6.4.1.1), encoded by peg.3823.
- ATP + Oxaloacetate + H+ → ADP + CO2 + Phosphoenolpyruvate in the cytosol. ATP:oxaloacetate carboxy-lyase (transphosphorylating) (EC 4.1.1.49), encoded by peg.4641.
- ATP + Pyruvate ⇌ ADP + Phosphoenolpyruvate in the cytosol. ATP:pyruvate O2-phosphotransferase (EC 2.7.1.40), encoded by (peg.3096) or (peg.4474).
- H2O + ATP + Pyruvate → Phosphate + AMP + Phosphoenolpyruvate + H+ in the cytosol. ATP:pyruvate,water phosphotransferase (EC 2.7.9.2), encoded by peg.2869.
- NADP + L-Malate → NADPH + CO2 + Pyruvate in the cytosol. (S)-Malate:NADP+ oxidoreductase(oxaloacetate-decarboxylating) (EC 1.1.1.39), encoded by (peg.2894) or (peg.4479).

Genes: peg.3823, peg.1653, peg.541, peg.2894, peg.4479, peg.3096, peg.4474, peg.4641, peg.2869

Subsystem: Pyruvate metabolism I: anaplerotic reactions, PEP